Pantothenate and CoA biosynthesis in Wolbachia endosymbiont of Drosophila simulans wHa
Subsystem of Path2Models BMID000000142463, a genome-scale metabolic model of Wolbachia endosymbiont of Drosophila simulans wHa. It holds 4 reactions and 3 genes.
The model assigns no subsystems; reactions are grouped by the KEGG pathway of their KEGG reaction, so a group may be only a fragment of its pathway. Arrows are two-way because the pipeline did not curate directions.

1. ATP:dephospho-CoA 3'-phosphotransferase, EC 2.7.1.24
   H(+) + CoA + ADP ⇌ ATP + 3'-dephospho-CoA(2-)  (intracellular)
   Genes: wHa_01470
   KEGG R00130

2. ATP:pantetheine-4'-phosphate adenylyltransferase, EC 2.7.7.3
   H(+) + ATP + D-pantetheine 4'-phosphate ⇌ diphosphate(3-) + 3'-dephospho-CoA(2-)  (intracellular)
   Genes: wHa_04200
   KEGG R03035

3. Dephospho-CoA nucleotidohydrolase, EC 3.6.1.9
   H2O + 3'-dephospho-CoA(2-) ⇌ 2 H(+) + AMP + D-pantetheine 4'-phosphate  (intracellular)
   Genes: wHa_04200
   KEGG R03036

4. CoA:apo-[acyl-carrier-protein] pantetheinephosphotransferase, EC 2.7.8.-, 2.7.8.7
   CoA + apo-[acyl-carrier protein] ⇌ adenosine 3',5'-bisphosphate + holo-[acyl-carrier protein]  (intracellular)
   Genes: wHa_06870
   KEGG R01625